iECS88_1305 (pascalaldo/bigg_models_data): Transport, Outer Membrane Porin (part 2 of 2)
Organism: an organism or community that the file does not name
289 reactions and 7 genes.
The model file names no subsystems; reactions are grouped by the subsystem or pathway that their identifiers have in BiGG, VMH, KEGG or MetaCyc, so a group may be only a fragment of its pathway.

143. hydrogen peroxide transport via diffusion (external)
   Hydrogen peroxide [extracellular space] ⇌ Hydrogen peroxide [periplasm]
   Genes: ECS88_0276 or ECS88_0957 or ECS88_1492 or ECS88_2364

144. H2O transport via diffusion (extracellular to periplasm)
   H2O [extracellular space] ⇌ H2O [periplasm]
   Genes: ECS88_0978 or ECS88_2364 or ECS88_0276 or ECS88_1461 or ECS88_1492 or ECS88_0957 (can also be spontaneous)

145. h2s transport via diffusion (extracellular to periplasm)
   Hydrogen sulfide [extracellular space] ⇌ Hydrogen sulfide [periplasm]
   Genes: ECS88_0276 or ECS88_0957 or ECS88_1492 or ECS88_2364

146. hydrogen transport via diffusion (extracellular to periplasm)
   H2 [extracellular space] ⇌ H2 [periplasm]
   Genes: ECS88_0276 or ECS88_0957 or ECS88_1492 or ECS88_2364

147. 3-hydroxycinnamic acid transport via diffusion (extracellular to periplasm)
   3-hydroxycinnamic acid [extracellular space] ⇌ 3-hydroxycinnamic acid [periplasm]
   Genes: ECS88_0276 or ECS88_0957 or ECS88_1492 or ECS88_2364

148. mercury (Hg+2) transport via diffusion (extracellular to periplasm)
   Hg2+ [extracellular space] ⇌ Hg2+ [periplasm]
   Genes: ECS88_0276 or ECS88_0957 or ECS88_1492 or ECS88_2364

149. L-histidine transport via diffusion (extracellular to periplasm)
   L-Histidine [extracellular space] ⇌ L-Histidine [periplasm]
   Genes: ECS88_0276 or ECS88_0957 or ECS88_1492 or ECS88_2364

150. L-homoserine transport via diffusion (extracellular to periplasm)
   L-Homoserine [extracellular space] ⇌ L-Homoserine [periplasm]
   Genes: ECS88_0276 or ECS88_0957 or ECS88_1492 or ECS88_2364

151. 3-(3-hydroxyphenyl)propionate transport via diffusion (extracellular to periplasm)
   3-(3-hydroxy-phenyl)propionate [extracellular space] ⇌ 3-(3-hydroxy-phenyl)propionate [periplasm]
   Genes: ECS88_0957 or ECS88_1492 or ECS88_2364 or ECS88_0276

152. Hexanoate transport via diffusion (extracellular to periplasm)
   Hexanoate (n-C6:0) [extracellular space] ⇌ Hexanoate (n-C6:0) [periplasm]
   Genes: ECS88_2364 or ECS88_0276 or ECS88_0957 or ECS88_1492

153. Hypoxanthine transport via diffusion (extracellular to periplasm)
   Hypoxanthine [extracellular space] ⇌ Hypoxanthine [periplasm]
   Genes: ECS88_0276 or ECS88_0957 or ECS88_1492 or ECS88_2364

154. proton transport via diffusion (extracellular to periplasm)
   H+ [extracellular space] ⇌ H+ [periplasm]
   Genes: ECS88_0957 or ECS88_1492 or ECS88_2364 or ECS88_0276

155. L-idonate transport via diffusion (extracellular to periplasm)
   L-Idonate [extracellular space] ⇌ L-Idonate [periplasm]
   Genes: ECS88_0276 or ECS88_0957 or ECS88_1492 or ECS88_2364

156. L-isoleucine transport via diffusion (extracellular to periplasm)
   L-Isoleucine [extracellular space] ⇌ L-Isoleucine [periplasm]
   Genes: ECS88_0276 or ECS88_0957 or ECS88_1492 or ECS88_2364

157. IMP transport via diffusion (extracellular to periplasm)
   IMP [extracellular space] ⇌ IMP [periplasm]
   Genes: ECS88_0276 or ECS88_0957 or ECS88_1492 or ECS88_2364

158. Indole transport via diffusion (extracellular to periplasm)
   Indole [extracellular space] ⇌ Indole [periplasm]
   Genes: ECS88_0276 or ECS88_0957 or ECS88_1492 or ECS88_2364

159. inositol transport via diffusion (extracellular to periplasm)
   myo-Inositol [extracellular space] ⇌ myo-Inositol [periplasm]
   Genes: ECS88_0276 or ECS88_0957 or ECS88_1492 or ECS88_2364

160. isethionate transport via diffusion (extracellular to periplasm)
   Isethionic acid [extracellular space] ⇌ Isethionic acid [periplasm]
   Genes: ECS88_0276 or ECS88_0957 or ECS88_1492 or ECS88_2364

161. potassium transport via diffusion (extracellular to periplasm)
   potassium [extracellular space] ⇌ potassium [periplasm]
   Genes: ECS88_0276 or ECS88_0957 or ECS88_1492 or ECS88_2364

162. L-alanyl-D-glutamate transport via diffusion (extracellular to periplasm)
   L-alanine-D-glutamate [extracellular space] ⇌ L-alanine-D-glutamate [periplasm]
   Genes: ECS88_2364 or ECS88_1492 or ECS88_0276 or ECS88_0957

163. L-alanyl-L-glutamate transport via diffusion (extracellular to periplasm)
   L-alanine-L-glutamate [extracellular space] ⇌ L-alanine-L-glutamate [periplasm]
   Genes: ECS88_2364 or ECS88_1492 or ECS88_0276 or ECS88_0957

164. Lactose transport via diffusion (extracellular to periplasm)
   Lactose [extracellular space] ⇌ Lactose [periplasm]
   Genes: ECS88_0276 or ECS88_0957 or ECS88_1492 or ECS88_2364

165. L-leucine transport via diffusion (extracellular to periplasm)
   L-Leucine [extracellular space] ⇌ L-Leucine [periplasm]
   Genes: ECS88_0276 or ECS88_0957 or ECS88_1492 or ECS88_2364

166. lipoate transport via diffusion (extracellular to periplasm)
   Lipoate [extracellular space] ⇌ Lipoate [periplasm]
   Genes: ECS88_1492 or ECS88_2364 or ECS88_0957 or ECS88_0276

167. L-lysine transport via diffusion (extracellular to periplasm)
   L-Lysine [extracellular space] ⇌ L-Lysine [periplasm]
   Genes: ECS88_0276 or ECS88_0957 or ECS88_1492 or ECS88_2364

168. L-Lyxose transport via diffusion (extracellular to periplasm)
   L-Lyxose [extracellular space] ⇌ L-Lyxose [periplasm]
   Genes: ECS88_0276 or ECS88_0957 or ECS88_1492 or ECS88_2364

169. D-Malate transport via diffusion (extracellular to periplasm)
   D-Malate [extracellular space] ⇌ D-Malate [periplasm]
   Genes: ECS88_2364 or ECS88_1492 or ECS88_0276 or ECS88_0957

170. Malate transport via diffusion (extracellular to periplasm)
   L-Malate [extracellular space] ⇌ L-Malate [periplasm]
   Genes: ECS88_0276 or ECS88_0957 or ECS88_1492 or ECS88_2364

171. Mannose 6-phosphate transport via diffusion (extracellular to periplasm)
   D-Mannose 6-phosphate [extracellular space] ⇌ D-Mannose 6-phosphate [periplasm]
   Genes: ECS88_0276 or ECS88_0957 or ECS88_1492 or ECS88_2364

172. 2-O-alpha-mannosyl-D-glycerate transport via diffusion (extracellular to periplasm)
   2(alpha-D-Mannosyl)-D-glycerate [extracellular space] ⇌ 2(alpha-D-Mannosyl)-D-glycerate [periplasm]
   Genes: ECS88_0276 or ECS88_0957 or ECS88_1492 or ECS88_2364

173. D-mannose transport via diffusion (extracellular to periplasm)
   D-Mannose [extracellular space] ⇌ D-Mannose [periplasm]
   Genes: ECS88_0276 or ECS88_0957 or ECS88_1492 or ECS88_2364

174. melibiose transport via diffusion (extracellular to periplasm)
   Melibiose [extracellular space] ⇌ Melibiose [periplasm]
   Genes: ECS88_0276 or ECS88_0957 or ECS88_1492 or ECS88_2364

175. Methanol transport via diffusion (extracellular to periplasm)
   Methanol [extracellular space] ⇌ Methanol [periplasm]
   Genes: ECS88_1492 or ECS88_0957 or ECS88_2364 or ECS88_0276

176. D-methionine transport via diffusion (extracellular to periplasm)
   D-Methionine [extracellular space] ⇌ D-Methionine [periplasm]
   Genes: ECS88_0276 or ECS88_0957 or ECS88_1492 or ECS88_2364

177. L-methionine S-oxide diffusion (extracellular)
   L-Methionine Sulfoxide [extracellular space] ⇌ L-Methionine Sulfoxide [periplasm]
   Genes: ECS88_0276 or ECS88_0957 or ECS88_1492 or ECS88_2364

178. L-methionine R-oxide diffusion (extracellular)
   L-methionine-R-sulfoxide [extracellular space] ⇌ L-methionine-R-sulfoxide [periplasm]
   Genes: ECS88_0276 or ECS88_0957 or ECS88_1492 or ECS88_2364

179. L-methionine transport via diffusion (extracellular to periplasm)
   L-Methionine [extracellular space] ⇌ L-Methionine [periplasm]
   Genes: ECS88_0276 or ECS88_0957 or ECS88_1492 or ECS88_2364

180. magnesium (Mg+2) transport via diffusion (extracellular to periplasm)
   magnesium [extracellular space] ⇌ magnesium [periplasm]
   Genes: ECS88_0276 or ECS88_0957 or ECS88_1492 or ECS88_2364

181. Minocycline transport via diffusion (extracellular to periplasm)
   minocycline [extracellular space] ⇌ minocycline [periplasm]
   Genes: ECS88_1492 or ECS88_2364 or ECS88_0957 or ECS88_0276

182. S-methyl-L-methionine transport via diffusion (extracellular to periplasm)
   S-Methyl-L-methionine [extracellular space] ⇌ S-Methyl-L-methionine [periplasm]
   Genes: ECS88_0276 or ECS88_0957 or ECS88_1492 or ECS88_2364

183. mannitol transport via diffusion (extracellular to periplasm)
   D-Mannitol [extracellular space] ⇌ D-Mannitol [periplasm]
   Genes: ECS88_0276 or ECS88_0957 or ECS88_1492 or ECS88_2364

184. Manganese (Mn+2) transport via diffusion (extracellular to periplasm)
   Mn2+ [extracellular space] ⇌ Mn2+ [periplasm]
   Genes: ECS88_0276 or ECS88_0957 or ECS88_1492 or ECS88_2364

185. molybdate transport via diffusion (extracellular to periplasm)
   Molybdate [extracellular space] ⇌ Molybdate [periplasm]
   Genes: ECS88_0276 or ECS88_0957 or ECS88_1492 or ECS88_2364

186. methanesulfonate transport via diffusion (extracellular to periplasm)
   methanesulfonate [extracellular space] ⇌ methanesulfonate [periplasm]
   Genes: ECS88_0276 or ECS88_0957 or ECS88_1492 or ECS88_2364

187. nitrious oxide transport via diffusion (extracellular to periplasm)
   Nitrous oxide [extracellular space] ⇌ Nitrous oxide [periplasm]
   Genes: ECS88_0276 or ECS88_0957 or ECS88_1492 or ECS88_2364

188. Nicotinic acid transport via diffusion (extracellular to periplasm)
   Nicotinate [extracellular space] ⇌ Nicotinate [periplasm]
   Genes: ECS88_0276 or ECS88_0957 or ECS88_1492 or ECS88_2364

189. sodium transport via diffusion (extracellular to periplasm)
   Sodium [extracellular space] ⇌ Sodium [periplasm]
   Genes: ECS88_0276 or ECS88_0957 or ECS88_1492 or ECS88_2364

190. ammonia transport via diffusion (extracellular to periplasm)
   Ammonium [extracellular space] ⇌ Ammonium [periplasm]
   Genes: ECS88_0276 or ECS88_0957 or ECS88_1492 or ECS88_2364

191. nickel transport via diffusion (extracellular to periplasm)
   nickel [extracellular space] ⇌ nickel [periplasm]
   Genes: ECS88_0276 or ECS88_0957 or ECS88_1492 or ECS88_2364

192. NMN transport via diffusion (extracellular to periplasm)
   NMN [extracellular space] ⇌ NMN [periplasm]
   Genes: ECS88_0276 or ECS88_0957 or ECS88_1492 or ECS88_2364

193. nitrite transport via diffusion (extracellular to periplasm)
   Nitrite [extracellular space] ⇌ Nitrite [periplasm]
   Genes: ECS88_0276 or ECS88_0957 or ECS88_1492 or ECS88_2364

194. nitrate transport via diffusion (extracellular to periplasm)
   Nitrate [extracellular space] ⇌ Nitrate [periplasm]
   Genes: ECS88_1492 or ECS88_0276 or ECS88_0957 or ECS88_2364

195. nitric oxide transport via diffusion (extracellular to periplasm)
   Nitric oxide [extracellular space] ⇌ Nitric oxide [periplasm]
   Genes: ECS88_0276 or ECS88_0957 or ECS88_1492 or ECS88_2364

196. superoxide anion transport via diffusion (extracellular to periplasm)
   Superoxide anion [extracellular space] ⇌ Superoxide anion [periplasm]
   Genes: ECS88_1492 or ECS88_2364 or ECS88_0276 or ECS88_0957

197. oxygen transport via diffusion (extracellular to periplasm)
   O2 [extracellular space] ⇌ O2 [periplasm]
   Genes: ECS88_0276 or ECS88_0957 or ECS88_1492 or ECS88_2364

198. Octanoate transport via diffusion (extracellular to periplasm)
   octanoate (n-C8:0) [extracellular space] ⇌ octanoate (n-C8:0) [periplasm]
   Genes: ECS88_0276 or ECS88_0957 or ECS88_1492 or ECS88_2364

199. ornithine transport via diffusion (extracellular to periplasm)
   Ornithine [extracellular space] ⇌ Ornithine [periplasm]
   Genes: ECS88_0276 or ECS88_0957 or ECS88_1492 or ECS88_2364

200. Orotate transport via diffusion (extracellular to periplasm)
   Orotate [extracellular space] ⇌ Orotate [periplasm]
   Genes: ECS88_2364 or ECS88_1492 or ECS88_0957 or ECS88_0276

201. phenethylacetaldehyde transport via diffusion (extracellular to periplasm)
   Phenylacetaldehyde [extracellular space] ⇌ Phenylacetaldehyde [periplasm]
   Genes: ECS88_0276 or ECS88_0957 or ECS88_1492 or ECS88_2364

202. phenethylamine transport via diffusion (extracellular to periplasm)
   Phenethylamine [extracellular space] ⇌ Phenethylamine [periplasm]
   Genes: ECS88_0276 or ECS88_0957 or ECS88_1492 or ECS88_2364

203. L-phenylalanine transport via diffusion (extracellular to periplasm)
   L-Phenylalanine [extracellular space] ⇌ L-Phenylalanine [periplasm]
   Genes: ECS88_0276 or ECS88_0957 or ECS88_1492 or ECS88_2364

204. phosphate transport via diffusion (extracellular to periplasm)
   Phosphate [extracellular space] ⇌ Phosphate [periplasm]
   Genes: ECS88_0276 or ECS88_0957 or ECS88_1492 or ECS88_2364

205. Pantothenate transport via diffusion (extracellular to periplasm)
   (R)-Pantothenate [extracellular space] ⇌ (R)-Pantothenate [periplasm]
   Genes: ECS88_0276 or ECS88_0957 or ECS88_1492 or ECS88_2364

206. propanal transport via diffusion (extracellular to periplasm)
   Propanal [extracellular space] ⇌ Propanal [periplasm]
   Genes: ECS88_0276 or ECS88_0957 or ECS88_1492 or ECS88_2364

207. propionate transport via diffusion
   Propionate (n-C3:0) [extracellular space] ⇌ Propionate (n-C3:0) [periplasm]
   Genes: ECS88_1492 or ECS88_0957 or ECS88_2364 or ECS88_0276

208. 3-phenylpropionate transport via diffusion (extracellular to periplasm)
   Phenylpropanoate [extracellular space] ⇌ Phenylpropanoate [periplasm]
   Genes: ECS88_0276 or ECS88_0957 or ECS88_1492 or ECS88_2364

209. Phosphonate transport via diffusion (extracellular to periplasm)
   Phosphonate [extracellular space] ⇌ Phosphonate [periplasm]
   Genes: ECS88_0276 or ECS88_0957 or ECS88_1492 or ECS88_2364

210. L-Prolinylglycine transport via diffusion (extracellular to periplasm)
   L-Prolinylglycine [extracellular space] ⇌ L-Prolinylglycine [periplasm]
   Genes: ECS88_0276 or ECS88_0957 or ECS88_1492 or ECS88_2364

211. L-proline transport via diffusion (extracellular to periplasm)
   L-Proline [extracellular space] ⇌ L-Proline [periplasm]
   Genes: ECS88_1492 or ECS88_2364 or ECS88_0276 or ECS88_0957

212. psicoselysine transporter via diffusion (extracellular)
   psicoselysine [extracellular space] ⇌ psicoselysine [periplasm]
   Genes: ECS88_2364 or ECS88_1492 or ECS88_0276 or ECS88_0957

213. phospho-L-serine transport via diffusion (extracellular to periplasm)
   O-Phospho-L-serine [extracellular space] ⇌ O-Phospho-L-serine [periplasm]
   Genes: ECS88_0276 or ECS88_0957 or ECS88_1492 or ECS88_2364

214. putrescine transport via diffusion (extracellular to periplasm)
   Putrescine [extracellular space] ⇌ Putrescine [periplasm]
   Genes: ECS88_0276 or ECS88_0957 or ECS88_1492 or ECS88_2364

215. pyridoxamine transport via diffusion (extracellular)
   Pyridoxamine [extracellular space] ⇌ Pyridoxamine [periplasm]
   Genes: ECS88_2364 or ECS88_0957 or ECS88_1492 or ECS88_0276

216. pyridoxine transport via diffusion (extracellular)
   Pyridoxine [extracellular space] ⇌ Pyridoxine [periplasm]
   Genes: ECS88_2364 or ECS88_0957 or ECS88_1492 or ECS88_0276

217. pyridoxal transport via diffusion (extracellular)
   Pyridoxal [extracellular space] ⇌ Pyridoxal [periplasm]
   Genes: ECS88_2364 or ECS88_0957 or ECS88_1492 or ECS88_0276

218. pyruvate transport via diffusion (extracellular to periplasm)
   Pyruvate [extracellular space] ⇌ Pyruvate [periplasm]
   Genes: ECS88_0276 or ECS88_0957 or ECS88_1492 or ECS88_2364

219. Quinate transport via diffusion (extracellular to periplasm)
   Quinate [extracellular space] ⇌ Quinate [periplasm]
   Genes: ECS88_2364 or ECS88_1492 or ECS88_0276 or ECS88_0957

220. Ribose 5-phosphate transport via diffusion (extracellular to periplasm)
   alpha-D-Ribose 5-phosphate [extracellular space] ⇌ alpha-D-Ribose 5-phosphate [periplasm]
   Genes: ECS88_0276 or ECS88_0957 or ECS88_1492 or ECS88_2364

221. ribose transport via diffusion (extracellular to periplasm)
   D-Ribose [extracellular space] ⇌ D-Ribose [periplasm]
   Genes: ECS88_0276 or ECS88_0957 or ECS88_1492 or ECS88_2364

222. L-rhamnose transport via diffusion (extracellular to periplasm)
   L-Rhamnose [extracellular space] ⇌ L-Rhamnose [periplasm]
   Genes: ECS88_2364 or ECS88_0276 or ECS88_0957 or ECS88_1492

223. D-sorbitol transport via diffusion (extracellular to periplasm)
   D-Sorbitol [extracellular space] ⇌ D-Sorbitol [periplasm]
   Genes: ECS88_0276 or ECS88_0957 or ECS88_1492 or ECS88_2364

224. selenate transport via diffusion (extracellular to periplasm)
   Selenate [extracellular space] ⇌ Selenate [periplasm]
   Genes: ECS88_1492 or ECS88_0957 or ECS88_2364 or ECS88_0276

225. L-serine transport via diffusion (extracellular to periplasm)
   L-Serine [extracellular space] ⇌ L-Serine [periplasm]
   Genes: ECS88_0276 or ECS88_0957 or ECS88_1492 or ECS88_2364

226. shikimate transport via diffusion (extracellular to periplasm)
   Shikimate [extracellular space] ⇌ Shikimate [periplasm]
   Genes: ECS88_0276 or ECS88_0957 or ECS88_1492 or ECS88_2364

227. selenite transport via diffusion (extracellular to periplasm)
   selenite [extracellular space] ⇌ selenite [periplasm]
   Genes: ECS88_1492 or ECS88_0957 or ECS88_2364 or ECS88_0276

228. SO2 transport via diffusion (extracellular to periplasm)
   sulfur dioxide [extracellular space] ⇌ sulfur dioxide [periplasm]
   Genes: ECS88_0276 or ECS88_0957 or ECS88_1492 or ECS88_2364

229. sulfite transport via diffusion (extracellular to periplasm)
   Sulfite [extracellular space] ⇌ Sulfite [periplasm]
   Genes: ECS88_0276 or ECS88_0957 or ECS88_1492 or ECS88_2364

230. sulfate transport via diffusion (extracellular to periplasm)
   Sulfate [extracellular space] ⇌ Sulfate [periplasm]
   Genes: ECS88_0276 or ECS88_0957 or ECS88_1492 or ECS88_2364

231. spermidine transport via diffusion (extracellular to periplasm)
   Spermidine [extracellular space] ⇌ Spermidine [periplasm]
   Genes: ECS88_0276 or ECS88_0957 or ECS88_1492 or ECS88_2364

232. succinate transport via diffusion (extracellular to periplasm)
   Succinate [extracellular space] ⇌ Succinate [periplasm]
   Genes: ECS88_0276 or ECS88_0957 or ECS88_1492 or ECS88_2364

233. sucrose transport transport via diffusion (extracellular to periplasm)
   Sucrose [extracellular space] ⇌ Sucrose [periplasm]
   Genes: ECS88_0276 or ECS88_0957 or ECS88_1492 or ECS88_2364

234. sulfoaceate transport via diffusion (extracellular to periplasm)
   sulfoacetate [extracellular space] ⇌ sulfoacetate [periplasm]
   Genes: ECS88_1492 or ECS88_2364 or ECS88_0276 or ECS88_0957

235. D-tartrate transport via diffusion (extracellular to periplasm)
   D-tartrate [extracellular space] ⇌ D-tartrate [periplasm]
   Genes: ECS88_1492 or ECS88_2364 or ECS88_0276 or ECS88_0957

236. Tartrate transport via diffusion (extracellular to periplasm)
   L-tartrate [extracellular space] ⇌ L-tartrate [periplasm]
   Genes: ECS88_0276 or ECS88_0957 or ECS88_1492 or ECS88_2364

237. taurine transport via diffusion (extracellular to periplasm)
   Taurine [extracellular space] ⇌ Taurine [periplasm]
   Genes: ECS88_0276 or ECS88_0957 or ECS88_1492 or ECS88_2364

238. Thiocyanate transport via diffusion (extracellular to periplasm)
   Thiocyanate [extracellular space] ⇌ Thiocyanate [periplasm]
   Genes: ECS88_0276 or ECS88_0957 or ECS88_1492 or ECS88_2364

239. thymidine transport via diffusion (extracellular to periplasm)
   Thymidine [extracellular space] ⇌ Thymidine [periplasm]
   Genes: ECS88_0276 or ECS88_0957 or ECS88_1492 or ECS88_2364

240. Thiamine transport via diffusion (extracellular to periplasm)
   Thiamin [extracellular space] ⇌ Thiamin [periplasm]
   Genes: ECS88_0276 or ECS88_0957 or ECS88_1492 or ECS88_2364

241. phospho-L-threonine transport via diffusion (extracellular to periplasm)
   L-Threonine O-3-phosphate [extracellular space] ⇌ L-Threonine O-3-phosphate [periplasm]
   Genes: ECS88_0276 or ECS88_0957 or ECS88_1492 or ECS88_2364

242. L-threonine transport via diffusion (extracellular to periplasm)
   L-Threonine [extracellular space] ⇌ L-Threonine [periplasm]
   Genes: ECS88_0276 or ECS88_0957 or ECS88_1492 or ECS88_2364

243. thymine transport via diffusion (extracellular to periplasm)
   Thymine [extracellular space] ⇌ Thymine [periplasm]
   Genes: ECS88_0957 or ECS88_1492 or ECS88_2364 or ECS88_0276

244. Trimethylamine N-oxide transport via diffusion (extracellular to periplasm)
   Trimethylamine N-oxide [extracellular space] ⇌ Trimethylamine N-oxide [periplasm]
   Genes: ECS88_0276 or ECS88_0957 or ECS88_1492 or ECS88_2364

245. Trimethylamine transport via diffusion (extracellular to periplasm)
   trimethylamine [extracellular space] ⇌ trimethylamine [periplasm]
   Genes: ECS88_0276 or ECS88_0957 or ECS88_1492 or ECS88_2364

246. trehalose transport via diffusion (extracellular to periplasm)
   Trehalose [extracellular space] ⇌ Trehalose [periplasm]
   Genes: ECS88_0276 or ECS88_0957 or ECS88_1492 or ECS88_2364

247. L-tryptophan transport via diffusion (extracellular to periplasm)
   L-Tryptophan [extracellular space] ⇌ L-Tryptophan [periplasm]
   Genes: ECS88_0276 or ECS88_0957 or ECS88_1492 or ECS88_2364

248. thiosulfate transport via diffusion (extracellular to periplasm)
   Thiosulfate [extracellular space] ⇌ Thiosulfate [periplasm]
   Genes: ECS88_0276 or ECS88_0957 or ECS88_1492 or ECS88_2364

249. Tetracycline transport via diffusion (extracellular to periplasm)
   tetracycline [extracellular space] ⇌ tetracycline [periplasm]
   Genes: ECS88_1492 or ECS88_2364 or ECS88_0957 or ECS88_0276

250. tungstate transport via diffusion (extracellular to periplasm)
   tungstate [extracellular space] ⇌ tungstate [periplasm]
   Genes: ECS88_2364 or ECS88_1492 or ECS88_0276 or ECS88_0957

251. tyramine transport via diffusion (extracellular to periplasm)
   Tyramine [extracellular space] ⇌ Tyramine [periplasm]
   Genes: ECS88_0276 or ECS88_0957 or ECS88_1492 or ECS88_2364

252. phopho-L-tyrosine transport via diffusion (extracellular to periplasm)
   Phosphotyrosine [extracellular space] ⇌ Phosphotyrosine [periplasm]
   Genes: ECS88_2364 or ECS88_0276 or ECS88_0957 or ECS88_1492

253. L-tyrosine transport via diffusion (extracellular to periplasm)
   L-Tyrosine [extracellular space] ⇌ L-Tyrosine [periplasm]
   Genes: ECS88_0276 or ECS88_0957 or ECS88_1492 or ECS88_2364

254. UDP-N-acetyl-D-glucosamine transport via diffusion (extracellular to periplasm)
   UDP-N-acetyl-D-glucosamine [extracellular space] ⇌ UDP-N-acetyl-D-glucosamine [periplasm]
   Genes: ECS88_0276 or ECS88_0957 or ECS88_1492 or ECS88_2364

255. UDP-N-acetyl-D-galactosamine transport via diffusion (extracellular to periplasm)
   UDP-N-acetyl-D-galactosamine [extracellular space] ⇌ UDP-N-acetyl-D-galactosamine [periplasm]
   Genes: ECS88_0276 or ECS88_0957 or ECS88_1492 or ECS88_2364

256. UDPgalactose transport via diffusion (extracellular to periplasm)
   UDPgalactose [extracellular space] ⇌ UDPgalactose [periplasm]
   Genes: ECS88_0276 or ECS88_0957 or ECS88_1492 or ECS88_2364

257. UDP-D-glucuronate transport via diffusion (extracellular to periplasm)
   UDP-D-glucuronate [extracellular space] ⇌ UDP-D-glucuronate [periplasm]
   Genes: ECS88_0276 or ECS88_0957 or ECS88_1492 or ECS88_2364

258. UDPglucose transport via diffusion (extracellular to periplasm)
   UDPglucose [extracellular space] ⇌ UDPglucose [periplasm]
   Genes: ECS88_0276 or ECS88_0957 or ECS88_1492 or ECS88_2364

259. UMP transport via diffusion (extracellular to periplasm)
   UMP [extracellular space] ⇌ UMP [periplasm]
   Genes: ECS88_0957 or ECS88_1492 or ECS88_2364 or ECS88_0276

260. uracil transport via diffusion (extracellular to periplasm)
   Uracil [extracellular space] ⇌ Uracil [periplasm]
   Genes: ECS88_0276 or ECS88_0957 or ECS88_1492 or ECS88_2364

261. Urea transport via diffusion (extracellular to periplasm)
   Urea [extracellular space] ⇌ Urea [periplasm]
   Genes: ECS88_0276 or ECS88_0957 or ECS88_1492 or ECS88_2364

262. L-valine transport via diffusion (extracellular to periplasm)
   L-Valine [extracellular space] ⇌ L-Valine [periplasm]
   Genes: ECS88_0276 or ECS88_0957 or ECS88_1492 or ECS88_2364

263. xanthine transport via diffusion (extracellular to periplasm)
   Xanthine [extracellular space] ⇌ Xanthine [periplasm]
   Genes: ECS88_0276 or ECS88_0957 or ECS88_1492 or ECS88_2364

264. XMP transport via diffusion (extracellular to periplasm)
   Xanthosine 5'-phosphate [extracellular space] ⇌ Xanthosine 5'-phosphate [periplasm]
   Genes: ECS88_0276 or ECS88_0957 or ECS88_1492 or ECS88_2364

265. xanthosine transport via diffusion (extracellular to periplasm)
   Xanthosine [extracellular space] ⇌ Xanthosine [periplasm]
   Genes: ECS88_0276 or ECS88_0957 or ECS88_1492 or ECS88_2364

266. L-xylulose transport via diffusion (extracellular to periplasm)
   L-Xylulose [extracellular space] ⇌ L-Xylulose [periplasm]
   Genes: ECS88_0276 or ECS88_0957 or ECS88_1492 or ECS88_2364

267. D-xylose transport via diffusion (extracellular to periplasm)
   D-Xylose [extracellular space] ⇌ D-Xylose [periplasm]
   Genes: ECS88_0276 or ECS88_0957 or ECS88_1492 or ECS88_2364

268. zinc (Zn+2) transport via diffusion (extracellular to periplasm)
   Zinc [extracellular space] ⇌ Zinc [periplasm]
   Genes: ECS88_0276 or ECS88_0957 or ECS88_1492 or ECS88_2364

269. deoxyribose transport via diffusion extracellular to periplasm
   2-Deoxy-D-ribose [extracellular space] ⇌ 2-Deoxy-D-ribose [periplasm]
   Genes: ECS88_0276 or ECS88_1492 or ECS88_2364

270. 3 Phospho D glycerate transport via diffusion extracellular to periplasm
   3-Phospho-D-glycerate [extracellular space] ⇌ 3-Phospho-D-glycerate [periplasm]
   Genes: ECS88_0276 or ECS88_1492 or ECS88_2364

271. Salmochelin SX via diffusion extracellular to periplasm
   Salmochelin-SX [extracellular space] ⇌ Salmochelin-SX [periplasm]
   Genes: ECS88_0276 or ECS88_1492 or ECS88_2364

272. citrate transport via diffusion extracellular to periplasm
   Isocitrate [extracellular space] ⇌ Isocitrate [periplasm]
   Genes: ECS88_0276 or ECS88_1492 or ECS88_2364

273. L cystine transport via diffusion extracellular to periplasm
   L-Cystine [extracellular space] ⇌ L-Cystine [periplasm]
   Genes: ECS88_0276 or ECS88_1492 or ECS88_2364

274. Oxaloacetate transport via diffusion extracellular to periplasm, EC 5.3.2.2
   Oxaloacetate [extracellular space] ⇌ Oxaloacetate [periplasm]
   Genes: ECS88_1492 or ECS88_0276 or ECS88_2364

275. Tetrathionate transport via diffusion extracellular to periplasm
   Tetrathionate [extracellular space] ⇌ Tetrathionate [periplasm]
   Genes: ECS88_0276 or ECS88_1492 or ECS88_2364

276. D Tagatose transport via diffusion extracellular to periplasm
   D-Tagatose [extracellular space] ⇌ D-Tagatose [periplasm]
   Genes: ECS88_0276 or ECS88_1492 or ECS88_2364

277. cisaconitat transport via diffusion extracellular to periplasm
   cis-Aconitate [extracellular space] ⇌ cis-Aconitate [periplasm]
   Genes: ECS88_0276 or ECS88_1492 or ECS88_2364

278. Aminoimidazole riboside transport via diffusion extracellular to periplasm
   Aminoimidazole-riboside [extracellular space] ⇌ Aminoimidazole-riboside [periplasm]
   Genes: ECS88_0276 or ECS88_1492 or ECS88_2364

279. AEP transport via diffusion extracellular to periplasm
   2-Aminoethylphosphonate [extracellular space] ⇌ 2-Aminoethylphosphonate [periplasm]
   Genes: ECS88_0276 or ECS88_1492 or ECS88_2364

280. D Glycerate 2 phosphate transport via diffusion extracellular to periplasm
   D-Glycerate-2-phosphate [extracellular space] ⇌ D-Glycerate-2-phosphate [periplasm]
   Genes: ECS88_0276 or ECS88_1492 or ECS88_2364

281. Formamide transport via diffusion extracellular to periplasm
   Formamide [extracellular space] ⇌ Formamide [periplasm]
   Genes: ECS88_0276 or ECS88_1492 or ECS88_2364

282. cellobiose transport transport via diffusion extracellular to periplasm
   cellobiose [extracellular space] ⇌ Cellobiose [periplasm]
   Genes: ECS88_0276 or ECS88_0957 or ECS88_1492 or ECS88_2364

283. cellobiose transport via permease
   Cellobiose [periplasm] → Cellobiose [cytosol]
   Genes: ECS88_1610

284. 3 hydroxyphenylacetic acid transport via diffusion extracellular to periplasm
   3 Hydroxyphenylacetic acid [extracellular space] ⇌ 3 Hydroxyphenylacetic acid [periplasm]
   Genes: ECS88_0276 or ECS88_0957 or ECS88_1492 or ECS88_2364

285. D Galactosamine transport transport via diffusion extracellular to periplasm
   D Galactosamine [extracellular space] ⇌ D Galactosamine [periplasm]
   Genes: ECS88_0276 or ECS88_0957 or ECS88_1492 or ECS88_2364

286. Salicin transport transport via diffusion extracellular to periplasm
   Salicin [extracellular space] ⇌ Salicin [periplasm]
   Genes: ECS88_0276 or ECS88_0957 or ECS88_1492 or ECS88_2364

287. Salicin transport via permease
   Salicin [periplasm] → Salicin [cytosol]
   Genes: ECS88_1610

288. raffinose transport transport via diffusion extracellular to periplasm
   Raffinose [extracellular space] ⇌ Raffinose [periplasm]
   Genes: ECS88_0276 or ECS88_0957 or ECS88_1492 or ECS88_2364

289. D-arabinose transport via diffusion (extracellular to periplasm)
   D-Arabinose [extracellular space] ⇌ D-Arabinose [periplasm]
   Genes: ECS88_0276 or ECS88_0957 or ECS88_1492 or ECS88_2364